model_ppu5 (SystemsBioinformatics/pub-data): Sulfur metabolism
Organism: Pseudomonas putida KT2440
12 reactions and 15 genes.

1. R07210 (Alkanesulfonate+ReducedFMN+Oxygen<=>Aldehyde+FMN+Sulfite+H2O) (000640)
   Oxygen + Reduced FMN + Alkanesulfonate <-> Sulfite + Aldehyde + FMN + H2O  (C 00001)
   Genes: PP_3219
   KEGG R07210

2. R08553 (AMP+Sulfite+FAD<=>Adenylylsulfate+FADH2) (000606)
   AMP + Sulfite + FAD <-> Adenylyl sulfate + FADH2  (C 00001)
   Genes: PP_0206
   KEGG R08553

3. R01931 (Thiosulfate+Cyanideion<=>Sulfite+Thiocyanate) (006311)
   Thiosulfate + Cyanide ion <-> Sulfite + Thiocyanate  (C 00001)
   Genes: PP_5055
   KEGG R01931

4. R00858 (Hydrogensulfide+3NADP++3H2O<=>Sulfite+3NADPH+3H+) (010433)
   Hydrogen sulfide + 3 H2O + 3 NADP+ <-> Sulfite + 3 H+ + 3 NADPH  (C 00001)
   Genes: PP_0860
   KEGG R00858

5. R00859 (Hydrogensulfide+6Oxidizedferredoxin+3H2O<=>Sulfite+6Reducedferredoxin+6H+) (010432)
   Hydrogen sulfide + 3 H2O + 6 Oxidized ferredoxin <-> Sulfite + 6 H+ + 6 Reduced ferredoxin  (C 00001)
   Genes: PP_2371
   KEGG R00859

6. R05320 (Taurine+2-Oxoglutarate+Oxygen<=>Sulfite+Aminoacetaldehyde+Succinate+CO2) (006853)
   2-Oxoglutarate + Oxygen + Taurine <-> Succinate + Sulfite + Aminoacetaldehyde + CO2  (C 00001)
   Genes: PP_4466 or PP_0169 or PP_0230
   KEGG R05320

7. R10206 (Methanesulfonicacid+ReducedFMN+Oxygen<=>FMN+Sulfite+H2O+Formaldehyde) (009924)
   Methanesulfonic acid + Oxygen + Reduced FMN <-> Sulfite + Formaldehyde + FMN + H2O  (C 00001)
   Genes: PP_3219
   KEGG R10206

8. R09786 (Dimethylsulfide+Oxygen+NADH+H+<=>Methanethiol+Formaldehyde+NAD++H2O) (001133)
   Oxygen + Dimethyl sulfide + NADH + H+ <-> Methanethiol + Formaldehyde + NAD+ + H2O  (C 00001)
   Genes: PP_3529 or PP_0222
   KEGG R09786

9. R01288 (O-Succinyl-L-homoserine+Hydrogensulfide<=>L-Homocysteine+Succinate) (005089)
   Hydrogen sulfide + O-Succinyl-L-homoserine <-> Succinate + L-Homocysteine  (C 00001)
   Genes: PP_0659
   KEGG R01288

10. R09499 (Hydrogensulfide+2Ferricytochromec<=>Sulfur+2Ferrocytochromec+2H+) (008327)
   Hydrogen sulfide + 2 Ferricytochrome c <-> 2 Ferrocytochrome c + Sulfur + 2 H+  (C 00001)
   Genes: PP_0053
   KEGG R09499

11. R00586 (L-Serine+Acetyl-CoA<=>O-Acetyl-L-serine+CoA) (006471)
   L-Serine + Acetyl-CoA <-> O-Acetyl-L-serine + CoA  (C 00001)
   Genes: PP_0840 or PP_0228
   KEGG R00586

12. R00897 (O-Acetyl-L-serine+Hydrogensulfide<=>L-Cysteine+Acetate) (010022)
   Hydrogen sulfide + O-Acetyl-L-serine <-> Acetate + L-Cysteine  (C 00001)
   Genes: PP_1113
   KEGG R00897

Genes: PP_0206, PP_3219, PP_1113, PP_5055, PP_0860, PP_2371, PP_0053, PP_0659, PP_3529, PP_0222, PP_4466, PP_0169, PP_0230, PP_0840, PP_0228